AGORA2 Campylobacter jejuni subsp jejuni 51037: Ubiquinone and other terpenoid-quinone biosynthesis
Organism: Campylobacter jejuni subsp jejuni 51037
19 reactions and 8 genes.

- 2-Demethylmenaquinone 8 + S-Adenosyl-L-methionine <-> S-Adenosyl-L-homocysteine + H+ + Menaquinone 8 in the cytosol. S-adenosylmethione:2-demthylmenaquinone methyltransferase (menaquinone 8), encoded by 889227.3.1441.peg. MetaNetX MNXR68360.
- chorismate -> 3-[(1-Carboxyvinyl)oxy]benzoate + H2O in the cytosol. Chorismate dehydratase, encoded by 889227.3.1476.peg.
- 3-[(1-Carboxyvinyl)oxy]benzoate + S-Adenosyl-L-methionine + H2O -> 6-Amino-6-deoxyfutalosine + Bicarbonate + L-methionine in the cytosol. Aminodeoxyfutalosine synthase, encoded by 889227.3.121.peg.
- 6-Amino-6-deoxyfutalosine + H2O -> Futalosinate + Ammonium in the cytosol. Aminodeoxyfutalosine deaminase, encoded by 889227.3.1004.peg.
- Futalosinate + H2O -> Dehypoxanthine futalosinate + Hypoxanthine in the cytosol. Futalosine hydrolase, encoded by 889227.3.1004.peg.
- S-Adenosyl-L-methionine + Dehypoxanthine futalosinate -> Cyclic dehypoxanthine futalosine + 5-Deoxyadenosine + H+ + L-methionine in the cytosol. Dehypoxanthine futalosine:S-adenosyl-L-methionine oxidoreductase (cyclizing), encoded by 889227.3.778.peg.
- Cyclic dehypoxanthine futalosine -> 1,4-dihydroxy-6-naphthoate + D-Glyceraldehyde in the cytosol. 1,4-dihydroxy-6-naphthoate synthase (predicted reaction), encoded by 889227.3.369.peg.
- 1,4-dihydroxy-6-naphthoate + H+ + all-trans-Octaprenyl diphosphate -> 2-Demethylmenaquinol 8 + CO2 + Diphosphate in the cytosol. 1,4-dihydroxy-6-naphthoate octaprenyltransferase (predicted reaction), encoded by 889227.3.183.peg or 889227.3.1602.peg.
- 2-Demethylmenaquinol 8 + S-Adenosyl-L-methionine -> S-Adenosyl-L-homocysteine + H+ + Menaquinol 8 in the cytosol. S-adenosylmethione:2-demthylmenaquinole methyltransferase (menaquinone 8) (EC 2.1.1.163), no gene assigned. MetaNetX MNXR710.
- 6-Amino-6-deoxyfutalosine + H2O -> Adenine + Dehypoxanthine futalosinate + H+ in the cytosol. Aminodeoxyfutalosine nucleosidase, encoded by 889227.3.1004.peg.
- chorismate -> 4-hydroxybenzoate + Pyruvate in the cytosol. Chorismate pyruvate lyase (EC 4.1.3.40), no gene assigned. MetaNetX MNXR1161.
- 4-hydroxybenzoate + all-trans-Octaprenyl diphosphate -> 3-Octaprenyl-4-hydroxybenzoate + Diphosphate in the cytosol. Hydroxybenzoate octaprenyltransferase (EC 2.5.1.39), no gene assigned. MetaNetX MNXR55621.
- 3-Octaprenyl-4-hydroxybenzoate + H+ -> 2-Octaprenylphenol + CO2 in the cytosol. Octaprenyl-hydroxybenzoate decarboxylase (EC 4.1.1.-), no gene assigned. MetaNetX MNXR3978.
- 2-Octaprenylphenol + 2 ATP + 3 H2O + NAD+ -> 2-Octaprenyl-6-hydroxyphenol + 2 ADP + 3 H+ + NADH + 2 phosphate in the cytosol. 2-Octaprenylphenol hydroxylase (anaerobic), no gene assigned. MetaNetX MNXR3981.
- 2-Octaprenyl-6-hydroxyphenol + S-Adenosyl-L-methionine -> 2-Octaprenyl-6-methoxyphenol + S-Adenosyl-L-homocysteine + H+ in the cytosol. 2-octaprenyl-6-hydroxyphenol methylase (EC 2.1.1.222, 2.1.1.64), no gene assigned. MetaNetX MNXR3953.
- 2-Octaprenyl-6-methoxyphenol + 2 ATP + 3 H2O + NAD+ -> 2-Octaprenyl-6-methoxy-1,4-benzoquinol + 2 ADP + 3 H+ + NADH + 2 phosphate in the cytosol. 2-octaprenyl-6-methoxyphenol hydroxylase (anaerobic) (EC 1.14.13.-), no gene assigned.
- 2-Octaprenyl-6-methoxy-1,4-benzoquinol + S-Adenosyl-L-methionine -> 2-Octaprenyl-3-methyl-6-methoxy- 1,4-benzoquinol + S-Adenosyl-L-homocysteine + H+ in the cytosol. 2-Octaprenyl-6-methoxy-benzoquinol methylase (EC 2.1.1.201), no gene assigned. MetaNetX MNXR69584.
- 2-Octaprenyl-3-methyl-6-methoxy- 1,4-benzoquinol + 2 ATP + 3 H2O + NAD+ -> 2-Octaprenyl-3-methyl-5-hydroxy-6-methoxy-1,4-benzoquinol + 2 ADP + 3 H+ + NADH + 2 phosphate in the cytosol. 2-Octaprenyl-3-methyl-6-methoxy-1,4-benzoquinol hydroxylase (anaerobic) (EC 1.14.13.-), no gene assigned. MetaNetX MNXR69587.
- 2-Octaprenyl-3-methyl-5-hydroxy-6-methoxy-1,4-benzoquinol + S-Adenosyl-L-methionine -> S-Adenosyl-L-homocysteine + H+ + Ubiquinol-8 in the cytosol. 3-Dimethylubiquinonol 3-methyltransferase (EC 2.1.1.64), no gene assigned. MetaNetX MNXR1632.

Genes: 889227.3.1004.peg, 889227.3.121.peg, 889227.3.1441.peg, 889227.3.1476.peg, 889227.3.183.peg, 889227.3.1602.peg, 889227.3.369.peg, 889227.3.778.peg